One subsystem of AGORA2 Blautia wexlerae AGR2146, a genome-scale metabolic model of Blautia wexlerae AGR2146, version 2.01: 13 reactions and 12 genes.

1. N-Acetylglucosamine 2-Epimerase, EC 5.1.3.8
   N-acetyl-D-glucosamine <-> N-acetyl-D-mannosamine  (cytosol)
   Genes: G599_RS0110420
   KEGG R01207; MetaNetX MNXR95247

2. N-Acetyl-D-Mannosamine Kinase, EC 2.7.1.60
   N-acetyl-D-mannosamine + ATP -> N-acetyl-D-mannosamine 6-phosphate(2-) + ADP + H+  (cytosol)
   Genes: G599_RS0112505
   Rhea 25256; KEGG R02705; MetaNetX MNXR95805

3. N-acetylmannosamine 6-phosphate epimerase, EC 5.1.3.9
   N-acetyl-D-mannosamine 6-phosphate(2-) <-> N-acetyl-D-glucosamine 6-phosphate(2-)  (cytosol)
   Genes: G599_RS0112465
   MetaNetX MNXR81674

4. N-Acetylglucosamine-6-Phosphate Deacetylase, EC 3.5.1.25
   N-acetyl-D-glucosamine 6-phosphate(2-) + H2O -> Acetate + D-Glucosamine 6-phosphate  (cytosol)
   Genes: G599_RS0112460
   Rhea 22939; KEGG R02059; MetaNetX MNXR95528

5. Glucosamine-6-Phosphate Deaminase, EC 3.5.99.6
   D-Glucosamine 6-phosphate + H2O -> D-Fructose 6-phosphate + Ammonium  (cytosol)
   Genes: G599_RS0112455
   Rhea 12175; KEGG R00765; MetaNetX MNXR99905

6. Glutamine-Fructose-6-Phosphate Transaminase, EC 2.6.1.16
   D-Fructose 6-phosphate + L-glutamine -> D-Glucosamine 6-phosphate + L-glutamate  (cytosol)
   Genes: G599_RS0106550
   MetaNetX MNXR100107

7. N-Acetylneuraminate lyase, EC 4.1.3.3
   N-acetylneuraminate -> N-acetyl-D-mannosamine + Pyruvate  (cytosol)
   Genes: G599_RS0112495
   Rhea 23299; KEGG R01811; MetaNetX MNXR95296

8. UDP-N-Acetylglucosamine Diphosphorylase, EC 2.7.7.23
   N-Acetyl-D-glucosamine 1-phosphate + H+ + UTP -> Diphosphate + UDP-N-acetyl-alpha-D-glucosamine(2-)  (cytosol)
   Genes: G599_RS0110050 and unknown gene
   MetaNetX MNXR105033

9. UDP-N-acetylglucosamine 2-epimerase, EC 5.1.3.14
   UDP-N-acetyl-alpha-D-glucosamine(2-) <-> UDP-N-acetyl-D-mannosamine  (cytosol)
   MetaNetX MNXR55976

10. beta-1,4-N-acetylmannosaminyltransferase, EC 2.4.1.187
   UDP-N-acetyl-D-mannosamine + Undecaprenyl diphospho N-acetyl-glucosamine <-> N-Acetyl-beta-D-mannosaminyl-1,4-N-acetyl-D- glucosaminyldiphosphoundecaprenol + H+ + UDP  (cytosol)
   MetaNetX MNXR71097

11. UDP-N-Acetylglucosamine 4-Epimerase, EC 5.1.3.7
   UDP-N-acetyl-alpha-D-glucosamine(2-) <-> UDP-N-acetyl-D-galactosamine(2-)  (cytosol)
   Genes: G599_RS0108920
   MetaNetX MNXR55978

12. UDP-N-acetylglucosamine 1-carboxyvinyltransferase (EC 2.5.1.7)
   Phosphoenolpyruvate + UDP-N-acetyl-alpha-D-glucosamine(2-) <-> phosphate + UDP-N-acetyl-3-O-(1-carboxyvinyl)-D-glucosamine  (cytosol)
   Genes: G599_RS0114425 or G599_RS0100860
   MetaNetX MNXR55980

13. UDPgalactopyranose mutase, EC 5.4.99.9
   UDP-D-galactose(2-) -> UDP-D-galacto-1,4-furanose  (cytosol)
   Genes: G599_RS0109035
   MetaNetX MNXR55999

Genes: G599_RS0110420, G599_RS0112495, G599_RS0112460, G599_RS0112465, G599_RS0112505, G599_RS0112455, G599_RS0106550, G599_RS0108920, G599_RS0114425, G599_RS0100860, G599_RS0110050, G599_RS0109035

Subsystem: Aminosugar metabolism